Glycine and Serine Metabolism in an organism or community that the file does not name
Subsystem of 1124_or_mb1_mdr_rdr_dp_mb2_lib_bz_fix (JorgeAEP/JorgeEspejel_MasterThesis), a genome-scale metabolic model of an organism or community that the file does not name. It holds 13 reactions and 13 genes.
The model file names no subsystems; reactions are grouped by the subsystem or pathway that their identifiers have in BiGG, VMH, KEGG or MetaCyc, so a group may be only a fragment of its pathway.

1. 4-hydroxy-L-threonine aldolase (4HTHRA)
   4-Hydroxy-L-threonine <=> Glycolaldehyde + Glycine  (cytosol)

2. Glycine hydroxymethyltransferase, reversible (GHMT2r), EC 2.1.2.1
   L-Serine + 5,6,7,8-Tetrahydrofolate <=> Glycine + H2O + 5,10-Methylenetetrahydrofolate  (cytosol)
   Genes: NDLJNA_00269

3. Glycine C-acetyltransferase (GLYAT), EC 2.3.1.29, 2.3.1.37
   Acetyl-CoA + Glycine <=> L-2-Amino-3-oxobutanoate + Coenzyme A  (cytosol)
   Genes: NDLJNA_00788 or NDLJNA_02563

4. D-serine dehydrogenase (DSERDHr)
   Nicotinamide adenine dinucleotide phosphate + D-Serine <=> 2-Aminomalonate semialdehyde + H+ + Nicotinamide adenine dinucleotide phosphate - reduced  (cytosol)
   Genes: NDLJNA_02543 or NDLJNA_04156

5. L-serine dehydrogenase (LSERDHr), EC 1.1.1.276
   Nicotinamide adenine dinucleotide phosphate + L-Serine <=> 2-Aminomalonate semialdehyde + H+ + Nicotinamide adenine dinucleotide phosphate - reduced  (cytosol)
   Genes: NDLJNA_02543 or NDLJNA_04156

6. Glycerate kinase (GLYCK2), EC 2.7.1.165, 2.7.1.31
   ATP + (R)-Glycerate => D-Glycerate 2-phosphate + ADP + H+  (cytosol)

7. Phosphoglycerate dehydrogenase (PGCD), EC 1.1.1.95
   3-Phospho-D-glycerate + Nicotinamide adenine dinucleotide => 3-Phosphohydroxypyruvate + H+ + Nicotinamide adenine dinucleotide - reduced  (cytosol)
   Genes: NDLJNA_00748 or NDLJNA_02409

8. Phosphoserine transaminase (PSERT), EC 2.6.1.52
   3-Phosphohydroxypyruvate + L-Glutamate => 2-Oxoglutarate + O-Phospho-L-serine  (cytosol)
   Genes: NDLJNA_00747

9. Phosphoserine phosphatase (L-serine) (PSP_L), EC 3.1.3.3
   H2O + O-Phospho-L-serine => Phosphate + L-Serine  (cytosol)
   Genes: NDLJNA_01560

10. L-serine deaminase (SERD_L), EC 4.3.1.15, 4.3.1.17, 4.3.1.19
   L-Serine => Ammonium + Pyruvate  (cytosol)
   Genes: NDLJNA_03641

11. Sarcosine oxidase (SARCOX), EC 1.5.3.1
   H2O + O2 + Sarcosine => Formaldehyde + Glycine + Hydrogen peroxide  (cytosol)
   Genes: NDLJNA_01405

12. D-serine deaminase (SERD_D), EC 4.3.1.18
   D-Serine => Ammonium + Pyruvate  (cytosol)
   Genes: NDLJNA_02588

13. L-threonine dehydrogenase (THRD), EC 1.1.1.103
   Nicotinamide adenine dinucleotide + L-Threonine => L-2-Amino-3-oxobutanoate + H+ + Nicotinamide adenine dinucleotide - reduced  (cytosol)
   Genes: NDLJNA_02089

Genes: NDLJNA_02543, NDLJNA_04156, NDLJNA_00269, NDLJNA_00788, NDLJNA_02563, NDLJNA_00748, NDLJNA_02409, NDLJNA_00747, NDLJNA_01560, NDLJNA_01405, NDLJNA_02588, NDLJNA_03641, NDLJNA_02089